# Glycine, serine and threonine metabolism - Bifidobacterium longum subsp. longum F8
KEGG pathway blg00260
Organism: Bifidobacterium longum subsp. longum F8 (Prokaryotes > Bacteria > Actinomycetota > Bifidobacterium)
The steps and any description are KEGG's general ones. This genome's genes are matched to them by orthology.
Class: Metabolism > Amino acid metabolism

[Serine biosynthesis, glycerate-3P => serine (module M00020, complete in this genome)]
1. 3-Phospho-D-glycerate <=> 3-Phosphonooxypyruvate. 3-Phospho-D-glycerate + NAD+ <=> 3-Phosphonooxypyruvate + NADH + H+ (R01513, EC 1.1.1.95). Catalysed by D-3-phosphoglycerate dehydrogenase / 2-oxoglutarate reductase: BIL_06750.
2. 3-Phosphonooxypyruvate <=> O-Phospho-L-serine. O-Phospho-L-serine + 2-Oxoglutarate <=> 3-Phosphonooxypyruvate + L-Glutamate (R04173, EC 2.6.1.52). Catalysed by phosphoserine aminotransferase: BIL_03590.
3. O-Phospho-L-serine => L-Serine. O-Phospho-L-serine + H2O <=> L-Serine + Orthophosphate (R00582, EC 3.1.3.3). Catalysed by phosphoserine phosphatase: BIL_01860.

[Further reactions]
* 4-Phospho-L-aspartate => L-Aspartate 4-semialdehyde. L-Aspartate 4-semialdehyde + Orthophosphate + NADP+ <=> 4-Phospho-L-aspartate + NADPH + H+ (R02291, EC 1.2.1.11). Catalysed by aspartate-semialdehyde dehydrogenase: BIL_17980.
* O-Phospho-L-homoserine => L-Threonine. O-Phospho-L-homoserine + H2O <=> L-Threonine + Orthophosphate (R01466, EC 4.2.3.1). Catalysed by threonine synthase: BIL_12620.
* Glycine <=> L-Serine. 5,10-Methylenetetrahydrofolate + Glycine + H2O <=> Tetrahydrofolate + L-Serine (R00945, EC 2.1.2.1). Catalysed by glycine hydroxymethyltransferase: BIL_12610.
* L-Serine => Pyruvate. L-Serine <=> Pyruvate + Ammonia (R00220, EC 4.3.1.17, 4.3.1.19). Catalysed by L-serine dehydratase: BIL_12460; threonine dehydratase: BIL_20230.
* L-Serine + L-Homocysteine => L-Cystathionine. L-Serine + L-Homocysteine <=> L-Cystathionine + H2O (R01290, EC 4.2.1.22). Catalysed by cystathionine beta-synthase: BIL_13890.
* Dihydrolipoylprotein => Lipoylprotein. Dihydrolipoylprotein + NAD+ <=> Lipoylprotein + NADH + H+ (R03815, EC 1.8.1.4). Catalysed by dihydrolipoyl dehydrogenase: BIL_13020.
* L-Threonine <=> Glycine. L-Threonine <=> Glycine + Acetaldehyde (R00751, EC 4.1.2.48). Catalysed by threonine aldolase: BIL_13330.
* Glycine <=> L-Allothreonine. L-Allothreonine <=> Glycine + Acetaldehyde (R06171, EC 4.1.2.48). Catalysed by threonine aldolase: BIL_13330.
* L-Threonine => 2-Oxobutanoate. L-Threonine <=> 2-Oxobutanoate + Ammonia (R00996, EC 4.3.1.19). Catalysed by threonine dehydratase: BIL_20230.
* L-Serine => L-Cysteine. L-Serine + Hydrogen sulfide <=> L-Cysteine + H2O (R00891, EC 4.2.1.22). Catalysed by cystathionine beta-synthase: BIL_13890.
* L-Serine => L-Tryptophan. L-Serine + Indoleglycerol phosphate <=> L-Tryptophan + D-Glyceraldehyde 3-phosphate + H2O (R02722, EC 4.2.1.20). Catalysed by tryptophan synthase alpha chain: BIL_09750; tryptophan synthase beta chain: BIL_09760.
* D-Glycerate => 2-Phospho-D-glycerate. D-Glycerate + ATP <=> 2-Phospho-D-glycerate + ADP (R08572, EC 2.7.1.165). Catalysed by glycerate 2-kinase: BIL_10630.
* 2-Phospho-D-glycerate <=> 3-Phospho-D-glycerate (R01518, EC 5.4.2.11). Catalysed by 2,3-bisphosphoglycerate-dependent phosphoglycerate mutase: BIL_03630, BIL_08200.

[Other genes on the map]
* BIL_14590: glycine cleavage system H protein [K02437]

[Modules complete in this genome]
* Serine biosynthesis, glycerate-3P => serine (M00020)
